Pathway: Two-component system - Wolbachia endosymbiont of Brugia pahangi
KEGG pathway web02020
Organism: Wolbachia endosymbiont of Brugia pahangi (Prokaryotes > Bacteria > Alphaproteobacteria > Wolbachia)
Genes are placed on KEGG's reference pathway by orthology. The organism may not use every step.
Class: Environmental Information Processing > Signal transduction

Interactions and regulation (reference wiring, genes placed by orthology):
  Key: -> activation, -| inhibition, => induced expression, =| repressed expression, --- binding, -+- dissociation, ..> indirect effect, -/- lost interaction, ... state change.
  WBP_0680 [pleC] -> WBP_0514 [pleD] (phosphorylation)
  WBP_0514 [pleD] is linked to 3',5'-Cyclic diGMP (relation type not given)

Genes:
  WBP_0545: PBP superfamily domain protein [K02040]
  WBP_1006: peptidase Do family protein [K04771; EC 3.4.21.107]
  WBP_0279: cytochrome oxidase assembly family protein [K02259; EC 1.17.99.9]
  dnaA (WBP_0565): chromosomal replication initiator protein DnaA [K02313]
  WBP_0566: glutamine synthetase, catalytic domain protein [K01915; EC 6.3.1.2]
  WBP_0680: histidine kinase-, DNA gyrase B-, and HSP90-like ATPase family protein [K07716; EC 2.7.13.3]
  WBP_0514: diguanylate cyclase domain protein [K02488; EC 2.7.7.65]
  petA (WBP_0358): ubiquinol-cytochrome c reductase, iron-sulfur subunit [K00411; EC 7.1.1.8]
  WBP_1012: cytochrome b family protein [K00412]
  WBP_1011: cytochrome C1 family protein [K00413]
  WBP_0944: cytochrome c family protein [K08738]
  WBP_0109: outer membrane efflux family protein [K12340]
